One subsystem of AGORA2 Aeromonas dhakensis 277, a genome-scale metabolic model of Aeromonas dhakensis 277, version 2.01: 4 reactions and 3 genes.

reaction | equation | compartment | EC | gene rule | PMID
UDP-apiose:apigenin 7-O-beta-D-glucoside 2-O-beta-D-apiofuranosyltransferase | Apigenin 7-O-beta-D-glucoside + UDP-apiose ⇌ Apigenin 7-O-[beta-D-apiosyl-(1->2)-beta-D-glucoside] + H+ + UDP | cytosol | - | F883_RS0108605 | -
a-galactosidase (melibiose) | H2O + Melibiose → D-Galactose + D-glucose | cytosol | 3.2.1.22 | F883_RS0108080 or WP_017787152.1 | -
a-galactosidase (stachyose) | H2O + Stachyose ⇌ D-Galactose + Raffinose | cytosol | 3.2.1.22 | WP_017787152.1 or F883_RS0108080 | -
Raffinose galactohydrolase | H2O + Raffinose → D-Galactose + Sucrose | cytosol | 3.2.1.22 | F883_RS0108080 or WP_017787152.1 | -

Genes: F883_RS0108605, F883_RS0108080, WP_017787152.1

Subsystem: Plant polysaccharide degradation